One subsystem of AGORA2 Streptococcus sanguinis SK49, a genome-scale metabolic model of Streptococcus sanguinis SK49, version 2.01: 17 reactions and 22 genes.

- beta-D-glucose 6-phosphate + Nicotinamide adenine dinucleotide phosphate ⇌ 6-phospho-D-glucono-1,5-lactone + proton + Nicotinamide adenine dinucleotide phosphate - reduced in the cytosol. beta-D-Glucose-6-phosphateNADP+ 1-oxoreductase (EC 1.1.1.49), encoded by 888808.3.1577_46.peg.
- 6-phospho-D-glucono-1,5-lactone + Water → 6-Phospho-D-gluconate + proton in the cytosol. 6-Phosphogluconolactonase (EC 3.1.1.31), encoded by 888808.3.1511_32.peg.
- 6-Phospho-D-gluconate + Nicotinamide adenine dinucleotide phosphate → Carbon dioxide + Nicotinamide adenine dinucleotide phosphate - reduced + D-ribulose 5-phosphate(2-) in the cytosol. Phosphogluconate Dehydrogenase (EC 1.1.1.351, 1.1.1.44), encoded by 888808.3.567_18.peg.
- D-ribulose 5-phosphate(2-) ⇌ D-xylulose 5-phosphate(2-) in the cytosol. Ribulose 5-Phosphate 3-Epimerase (EC 5.1.3.1), encoded by (rpe or HMPREF9380_RS00460) or (HMPREF9380_RS05595 or WP_032907346.1).
- alpha-D-Ribose 5-phosphate + D-xylulose 5-phosphate(2-) ⇌ Glyceraldehyde 3-phosphate + Sedoheptulose 7-phosphate in the cytosol. Transketolase (EC 2.2.1.1), encoded by 888808.3.1942_42.peg.
- 2-deoxy-D-ribose 5-phosphate(2-) ⇌ Acetaldehyde + Glyceraldehyde 3-phosphate in the cytosol. 2-Deoxy-D-ribose-5-phosphate acetaldehyde-lyase (EC 4.1.2.4), encoded by HMPREF9380_RS04080.
- Glyceraldehyde 3-phosphate + Sedoheptulose 7-phosphate ⇌ D-Erythrose 4-phosphate + D-Fructose 6-phosphate in the cytosol. Transaldolase (EC 2.2.1.2), encoded by 888808.3.1920_41.peg or 888808.3.1984_41.peg or 888808.3.538_41.peg.
- Sedoheptulose 1,7-bisphosphate ⇌ Dihydroxyacetone phosphate + D-Erythrose 4-phosphate in the cytosol. Sedoheptulose 1,7-bisphosphate D-glyceraldehyde-3-phosphate-lyase (EC 4.1.2.13), encoded by HMPREF9380_RS01830.
- D-Erythrose 4-phosphate + D-xylulose 5-phosphate(2-) ⇌ D-Fructose 6-phosphate + Glyceraldehyde 3-phosphate in the cytosol. Transketolase (EC 2.2.1.1), encoded by 888808.3.1942_42.peg.
- ATP + Sedoheptulose 7-phosphate → ADP + proton + Sedoheptulose 1,7-bisphosphate in the cytosol. ATPSedoheptulose 7-phosphate 1-phosphotransferase (EC 2.7.1.11), encoded by HMPREF9380_RS06470.
- alpha-D-Ribose 5-phosphate ⇌ D-ribulose 5-phosphate(2-) in the cytosol. Ribose-5-Phosphate Isomerase (EC 5.3.1.6), encoded by 888808.3.1182_39.peg.
- D-Glucose 6-phosphate + Nicotinamide adenine dinucleotide phosphate → 6-phospho-D-glucono-1,5-lactone + proton + Nicotinamide adenine dinucleotide phosphate - reduced in the cytosol. glucose 6-phosphate dehydrogenase, encoded by 888808.3.1577_46.peg.
- Sedoheptulose + ATP ⇌ Sedoheptulose 1-phosphate + ADP + proton in the cytosol. ATP:Sedoheptulose 1-Phosphotransferase (EC 2.7.1.3), encoded by HMPREF9380_RS04065.
- alpha-D-Ribose 1-phosphate ⇌ alpha-D-Ribose 5-phosphate in the cytosol. Phosphopentomutase (EC 5.4.2.-, 5.4.2.2, 5.4.2.7), encoded by WP_002933606.1 or HMPREF9380_RS05055.
- ATP + alpha-D-Ribose 5-phosphate ⇌ AMP + proton + 5-Phospho-alpha-D-ribose 1-diphosphate in the cytosol. Phosphoribosylpyrophosphate Synthetase (EC 2.7.6.1), encoded by HMPREF9380_RS10245 or HMPREF9380_RS04835 or DQM63_RS00210.
- ATP + D-xylulose → ADP + proton + D-xylulose 5-phosphate(2-) in the cytosol. Xylulokinase (EC 2.7.1.17), encoded by HMPREF9380_RS01395.
- 2-Deoxy-D-ribose 1-phosphate ⇌ 2-deoxy-D-ribose 5-phosphate(2-) in the cytosol. 2-Deoxy-D-Ribose 1-Phosphate 1, 5-Phosphomutase Ec:5.4.2.7, encoded by WP_002933606.1 or HMPREF9380_RS05055.

Genes: HMPREF9380_RS04080, HMPREF9380_RS01830, 888808.3.1577_46.peg, 888808.3.567_18.peg, HMPREF9380_RS04065, HMPREF9380_RS06470, 888808.3.1511_32.peg, WP_002933606.1, HMPREF9380_RS05055, HMPREF9380_RS10245, HMPREF9380_RS04835, DQM63_RS00210, rpe, HMPREF9380_RS00460, HMPREF9380_RS05595, WP_032907346.1, 888808.3.1182_39.peg, 888808.3.1920_41.peg, 888808.3.1984_41.peg, 888808.3.538_41.peg, 888808.3.1942_42.peg, HMPREF9380_RS01395

Subsystem: Pentose phosphate pathway